A KEGG organism pathway
Organism: Methylobacterium sp. AMS5 (Prokaryotes > Bacteria > Alphaproteobacteria > Methylobacterium)
Derived from the reference map by orthology, which does not show that the pathway is active here.

[Reaction sequence 1]
1) beta-D-Glucose 6-phosphate => D-Glucono-1,5-lactone 6-phosphate. beta-D-Glucose 6-phosphate + NADP+ <=> D-Glucono-1,5-lactone 6-phosphate + NADPH + H+ (R02736, EC 1.1.1.363, 1.1.1.49). Catalysed by glucose-6-phosphate 1-dehydrogenase: Y590_01730, Y590_07080, Y590_12030. Alternatively: beta-D-Glucose 6-phosphate + NAD+ <=> D-Glucono-1,5-lactone 6-phosphate + NADH + H+ (R10907, EC 1.1.1.363). Catalysed by glucose-6-phosphate 1-dehydrogenase: Y590_01730, Y590_07080, Y590_12030.
2) D-Glucono-1,5-lactone 6-phosphate => 6-Phospho-D-gluconate. D-Glucono-1,5-lactone 6-phosphate + H2O <=> 6-Phospho-D-gluconate (R02035, EC 3.1.1.31). Catalysed by 6-phosphogluconolactonase: Y590_24665.
3) 6-Phospho-D-gluconate => D-Ribulose 5-phosphate. 6-Phospho-D-gluconate + NADP+ <=> D-Ribulose 5-phosphate + CO2 + NADPH + H+ (R01528, EC 1.1.1.44). Catalysed by 6-phosphogluconate dehydrogenase: Y590_24660. Alternatively: 6-Phospho-D-gluconate + NAD+ <=> D-Ribulose 5-phosphate + CO2 + NADH + H+ (R10221, EC 1.1.1.343). Catalysed by 6-phosphogluconate dehydrogenase: Y590_24660.
4) D-Ribulose 5-phosphate <=> D-Xylulose 5-phosphate (R01529, EC 5.1.3.1). Catalysed by ribulose-phosphate 3-epimerase: Y590_03955.
5) From the product of step 3: D-Ribulose 5-phosphate <=> D-Ribose 5-phosphate. D-Ribose 5-phosphate <=> D-Ribulose 5-phosphate (R01056, EC 5.3.1.6). Catalysed by ribose 5-phosphate isomerase A: Y590_11070.
6) D-Ribose 5-phosphate + D-Xylulose 5-phosphate <=> Sedoheptulose 7-phosphate + D-Glyceraldehyde 3-phosphate. Sedoheptulose 7-phosphate + D-Glyceraldehyde 3-phosphate <=> D-Ribose 5-phosphate + D-Xylulose 5-phosphate (R01641, EC 2.2.1.1). Catalysed by transketolase: Y590_09990, Y590_09995, Y590_22950.
7) Sedoheptulose 7-phosphate + D-Glyceraldehyde 3-phosphate <=> D-Erythrose 4-phosphate + D-Fructose 6-phosphate (R08575, EC 2.2.1.2). Catalysed by transaldolase / glucose-6-phosphate isomerase: Y590_22955.
8) D-Erythrose 4-phosphate + D-Xylulose 5-phosphate <=> D-Fructose 6-phosphate + D-Glyceraldehyde 3-phosphate. D-Fructose 6-phosphate + D-Glyceraldehyde 3-phosphate <=> D-Erythrose 4-phosphate + D-Xylulose 5-phosphate (R01067, EC 2.2.1.1). Catalysed by transketolase: Y590_09990, Y590_09995, Y590_22950.
9) D-Fructose 6-phosphate <=> alpha-D-Glucose 6-phosphate. alpha-D-Glucose 6-phosphate <=> D-Fructose 6-phosphate (R13199, EC 5.3.1.9). Catalysed by transaldolase / glucose-6-phosphate isomerase: Y590_22955.
10) alpha-D-Glucose 6-phosphate <=> beta-D-Glucose 6-phosphate (R02739, EC 5.3.1.9). Catalysed by transaldolase / glucose-6-phosphate isomerase: Y590_22955.

[Reaction sequence 2]
1) beta-D-Glucose 6-phosphate => D-Glucono-1,5-lactone 6-phosphate. Reaction R02736 (Y590_01730, Y590_07080, Y590_12030), as in step 1 of reaction sequence 1.
2) D-Glucono-1,5-lactone 6-phosphate => 6-Phospho-D-gluconate. Reaction R02035 (Y590_24665), as in step 2 of reaction sequence 1.
3) 6-Phospho-D-gluconate => 2-Dehydro-3-deoxy-6-phospho-D-gluconate. 6-Phospho-D-gluconate <=> 2-Dehydro-3-deoxy-6-phospho-D-gluconate + H2O (R02036, EC 4.2.1.12). Catalysed by phosphogluconate dehydratase: Y590_09585.
4) 2-Dehydro-3-deoxy-6-phospho-D-gluconate <=> D-Glyceraldehyde 3-phosphate + Pyruvate (R05605, EC 4.1.2.14). Catalysed by 2-dehydro-3-deoxyphosphogluconate aldolase / (4S)-4-hydroxy-2-oxoglutarate aldolase: Y590_09580.

[Further reactions]
* D-Fructose 1,6-bisphosphate <=> D-Glyceraldehyde 3-phosphate. D-Fructose 1,6-bisphosphate <=> Glycerone phosphate + D-Glyceraldehyde 3-phosphate (R01068, EC 4.1.2.13). Catalysed by fructose-bisphosphate aldolase, class II: Y590_11430.
* D-Ribose 5-phosphate <=> 5-Phospho-alpha-D-ribose 1-diphosphate. ATP + D-Ribose 5-phosphate <=> AMP + 5-Phospho-alpha-D-ribose 1-diphosphate (R01049, EC 2.7.6.1). Catalysed by ribose-phosphate pyrophosphokinase: Y590_19080.
* D-Xylulose 5-phosphate => D-Glyceraldehyde 3-phosphate. D-Xylulose 5-phosphate + Orthophosphate <=> Acetyl phosphate + D-Glyceraldehyde 3-phosphate + H2O (R01621, EC 4.1.2.9). Catalysed by xylulose-5-phosphate/fructose-6-phosphate phosphoketolase: Y590_01837, Y590_01838, Y590_16360.
* D-Fructose 1,6-bisphosphate => D-Fructose 6-phosphate. D-Fructose 1,6-bisphosphate + H2O <=> D-Fructose 6-phosphate + Orthophosphate (R00762, EC 3.1.3.11). Catalysed by fructose-1,6-bisphosphatase I: Y590_03905; fructose-1,6-bisphosphatase II / sedoheptulose-1,7-bisphosphatase: glpX (Y590_09360).
* alpha-D-Glucose 6-phosphate <=> beta-D-Fructose 6-phosphate (R02740, EC 5.3.1.9). Catalysed by transaldolase / glucose-6-phosphate isomerase: Y590_22955.
* D-Gluconic acid => 6-Phospho-D-gluconate. ATP + D-Gluconic acid <=> ADP + 6-Phospho-D-gluconate (R01737, EC 2.7.1.12). Catalysed by gluconokinase: Y590_17005.
* D-Gluconic acid => 2-Keto-D-gluconic acid. D-Gluconic acid + FAD <=> 2-Keto-D-gluconic acid + FADH2 (R01741, EC 1.1.99.3). Catalysed by gluconate 2-dehydrogenase alpha chain: Y590_08055; gluconate 2-dehydrogenase gamma chain: Y590_08050.
* D-Glycerate => 2-Phospho-D-glycerate. D-Glycerate + ATP <=> 2-Phospho-D-glycerate + ADP (R08572, EC 2.7.1.165). Catalysed by glycerate 2-kinase: Y590_13225.
* D-Glucono-1,5-lactone => D-Gluconic acid. D-Glucono-1,5-lactone + H2O <=> D-Gluconic acid (R01519, EC 3.1.1.17). Catalysed by gluconolactonase: Y590_02100.
* alpha-D-Ribose 1-phosphate <=> D-Ribose 5-phosphate (R01057, EC 5.4.2.2, 5.4.2.7). Catalysed by phosphoglucomutase: Y590_13955; phosphopentomutase: Y590_08990; phosphomannomutase / phosphoglucomutase: Y590_20555.
* 2-Deoxy-D-ribose 1-phosphate <=> 2-Deoxy-D-ribose 5-phosphate (R02749, EC 5.4.2.7). Catalysed by phosphopentomutase: Y590_08990.
* 2-Deoxy-D-ribose 5-phosphate <=> D-Glyceraldehyde 3-phosphate. 2-Deoxy-D-ribose 5-phosphate <=> D-Glyceraldehyde 3-phosphate + Acetaldehyde (R01066, EC 4.1.2.4). Catalysed by deoxyribose-phosphate aldolase: Y590_14365.

This pathway is Pentose phosphate pathway - Methylobacterium sp. AMS5.
KEGG pathway meta00030
Class: Metabolism > Carbohydrate metabolism

[Modules complete in this genome]
* Pentose phosphate pathway (Pentose phosphate cycle) (M00004)
* PRPP biosynthesis, ribose-5P => PRPP (M00005)
* Pentose phosphate pathway, oxidative phase, glucose-6P => ribulose-5P (M00006)
* Pentose phosphate pathway, non-oxidative phase, fructose-6P => ribose-5P (M00007)
* Entner-Doudoroff pathway, glucose-6P => glyceraldehyde-3P + pyruvate (M00008)
